Sphingomonas sp. Leaf257 (dtriadis/ModelSEEDpy): Purine metabolism
Organism: Sphingomonas sp. Leaf257
57 reactions and 40 genes.
The model file names no subsystems; reactions are grouped by the subsystem or pathway that their identifiers have in BiGG, VMH, KEGG or MetaCyc, so a group may be only a fragment of its pathway.

reaction | equation | compartment | EC | gene rule | PMID
XTP pyrophosphohydrolase | H2O + XTP => PPi + 2 H+ + XMP | cytosol | 3.6.1.-, 3.6.1.19, 3.6.1.66 | ASF14_RS06680 | -
Xanthosine-5'-phosphate:L-glutamine amido-ligase (AMP-forming) | H2O + ATP + L-Glutamine + XMP => PPi + AMP + L-Glutamate + 3 H+ + GMP | cytosol | 6.3.5.2 | ASF14_RS01580 or ASF14_RS01580 | -
Guanosine 5'-monophosphate phosphohydrolase | H2O + GMP => Phosphate + Guanosine | cytosol | 3.1.3.5 | ASF14_RS16865 or ASF14_RS11235 or ASF14_RS14000 | -
ATP:GMP phosphotransferase | ATP + H+ + GMP <=> ADP + GDP | cytosol | 2.7.4.8 | ASF14_RS06740 | -
Xanthosine 5'-phosphate phosphohydrolase | H2O + XMP => Phosphate + Xanthosine | cytosol | 3.1.3.5 | ASF14_RS16865 or ASF14_RS11235 or ASF14_RS14000 | -
IMP:NAD+ oxidoreductase | H2O + NAD + IMP <=> NADH + H+ + XMP | cytosol | 1.1.1.205 | ASF14_RS11145 | -
guanosine-3',5'-bis(diphosphate) 3'-diphosphohydrolase | H2O + Guanosine 3',5'-bis(diphosphate) => PPi + GDP | cytosol | 3.1.7.2 | ASF14_RS04675 | -
ATP:AMP phosphotransferase | ATP + AMP + H+ <=> 2 ADP | cytosol | 2.7.4.3 | ASF14_RS02005 | -
AMP phosphoribohydrolase | H2O + AMP <=> ribose-5-phosphate + Adenine | cytosol | 3.2.2.4 | ASF14_RS17350 | -
AMP:diphosphate phospho-D-ribosyltransferase | PRPP + Adenine => PPi + AMP + H+ | cytosol | 2.4.2.7, 2.4.2.8 | ASF14_RS03440 | -
ATP:GDP phosphotransferase | ATP + GDP <=> ADP + GTP | cytosol | 2.7.4.6 | ASF14_RS11190 | -
Adenosine 5'-monophosphate phosphohydrolase | H2O + AMP => Phosphate + Adenosine | cytosol | 3.1.3.5 | ASF14_RS16865 | -
ATP:IDP phosphotransferase | ATP + IDP <=> ADP + ITP | cytosol | 2.7.4.6 | ASF14_RS11190 | -
Inosine 5'-triphosphate pyrophosphohydrolase | H2O + ITP => PPi + 2 H+ + IMP | cytosol | 3.6.1.-, 3.6.1.19, 3.6.1.8 | ASF14_RS06680 | -
IMP:L-aspartate ligase (GDP-forming) | GTP + L-Aspartate + IMP => Phosphate + GDP + 2 H+ + Adenylosuccinate | cytosol | 6.3.4.4 | ASF14_RS02350 | -
N6-(1,2-dicarboxyethyl)AMP AMP-lyase (fumarate-forming) | Adenylosuccinate <=> AMP + Fumarate | cytosol | 4.3.2.2 | ASF14_RS09635 or ASF14_RS09635 | -
1-(5'-Phosphoribosyl)-5-amino-4-(N-succinocarboxamide)-imidazole AMP-lyase | SAICAR <=> H+ + Fumarate + AICAR | cytosol | 4.3.2.2 | ASF14_RS09635 | -
1-(5'-Phosphoribosyl)-5-amino-4-imidazolecarboxamide:pyrophosphate phosphoribosyltransferase | PPi + H+ + AICAR <=> PRPP + 5-Amino-4-imidazolecarboxyamide | cytosol | 2.4.2.7 | ASF14_RS03440 | -
IMP:diphosphate phospho-D-ribosyltransferase | PRPP + HYXN => PPi + H+ + IMP | cytosol | 2.4.2.8 | ASF14_RS02535 | -
Inosine 5'-monophosphate phosphohydrolase | H2O + IMP => Phosphate + Inosine | cytosol | 3.1.3.5, 3.1.3.99 | ASF14_RS16865 or ASF14_RS11235 or ASF14_RS14000 | -
IMP 1,2-hydrolase (decyclizing) | H2O + IMP <=> FAICAR | cytosol | 2.1.2.3, 3.5.4.10 | ASF14_RS18425 | -
10-Formyltetrahydrofolate:5'-phosphoribosyl-5-amino-4-imidazolecarboxamide formyltransferase | 10-Formyltetrahydrofolate + AICAR <=> Tetrahydrofolate + FAICAR | cytosol | 2.1.2.3 | ASF14_RS18425 | -
10-Formyltetrahydrofolate:5'-phosphoribosylglycinamide formyltransferase | 10-Formyltetrahydrofolate + GAR <=> H+ + Tetrahydrofolate + N-Formyl-GAR | cytosol | 2.1.2.2 | ASF14_RS11210 | -
5'-Phosphoribosylformylglycinamide:L-glutamine amido-ligase (ADP-forming) | H2O + ATP + L-Glutamine + N-Formyl-GAR => ADP + Phosphate + L-Glutamate + H+ + 5'-Phosphoribosylformylglycinamidine | cytosol | 6.3.5.3 | ASF14_RS01545 and ASF14_RS01540 and ASF14_RS11985 | -
2-(Formamido)-N1-(5-phosphoribosyl)acetamidine cyclo-ligase (ADP-forming) | ATP + 5'-Phosphoribosylformylglycinamidine => ADP + Phosphate + H+ + AIR | cytosol | 6.3.3.1 | ASF14_RS11215 | -
5-amino-1-(5-phospho-D-ribosyl)imidazole:carbon-dioxide ligase (ADP-forming) | ATP + H2CO3 + AIR => ADP + Phosphate + H+ + 5-phosphoribosyl-5-carboxyaminoimidazole | cytosol | 6.3.4.18 | ASF14_RS04175 | -
5-carboxyamino-1-(5-phospho-D-ribosyl)imidazole carboxymutase | 5-phosphoribosyl-5-carboxyaminoimidazole <=> 5'-Phosphoribosyl-4-carboxy-5-aminoimidazole | cytosol | 5.4.99.18 | ASF14_RS04170 | -
1-(5-Phosphoribosyl)-5-amino-4-carboxyimidazole:L-aspartate ligase (ADP-forming) | ATP + L-Aspartate + 5'-Phosphoribosyl-4-carboxy-5-aminoimidazole => ADP + Phosphate + H+ + SAICAR | cytosol | 6.3.2.6 | ASF14_RS01535 | -
5-phosphoribosylamine:diphosphate phospho-alpha-D-ribosyltransferase (glutamate-amidating) | H2O + L-Glutamine + PRPP => PPi + L-Glutamate + H+ + 5-Phosphoribosylamine | cytosol | 2.4.2.14 | ASF14_RS05985 | -
5-Phospho-D-ribosylamine:glycine ligase (ADP-forming) | ATP + Glycine + 5-Phosphoribosylamine => ADP + Phosphate + H+ + GAR | cytosol | 6.3.4.13 | ASF14_RS04250 | -
GMP:diphosphate 5-phospho-alpha-D-ribosyltransferase | PRPP + Guanine => PPi + H+ + GMP | cytosol | 2.4.2.22, 2.4.2.7, 2.4.2.8 | ASF14_RS02535 | -
ADPribose ribophosphohydrolase | H2O + ADPribose => AMP + 2 H+ + ribose-5-phosphate | cytosol | 3.6.1.-, 3.6.1.13, 3.6.1.21 | ASF14_RS07120 | -
2'-Deoxyadenosine 5'-diphosphate:oxidized-thioredoxin 2'-oxidoreductase | ADP + trdrd => H2O + dADP + trdox | cytosol | 1.17.4.1 | ASF14_RS14990 or ASF14_RS15010 | -
ATP:dAMP phosphotransferase | ATP + H+ + dAMP <=> ADP + dADP | cytosol | 2.7.4.11, 2.7.4.3 | ASF14_RS02005 | -
dATP:pyruvate 2-O-phosphotransferase | Pyruvate + dATP <=> Phosphoenolpyruvate + H+ + dADP | cytosol | 2.7.1.40 | ASF14_RS15630 | -
dGTP:pyruvate 2-O-phosphotransferase | Pyruvate + dGTP <=> Phosphoenolpyruvate + H+ + dGDP | cytosol | 2.7.1.40 | ASF14_RS15630 | -
ATP:(d)GMP phosphotransferase | ATP + H+ + dGMP <=> ADP + dGDP | cytosol | 2.7.4.12, 2.7.4.8 | ASF14_RS06740 | -
ATP:dGDP phosphotransferase | ATP + dGDP <=> ADP + dGTP | cytosol | 2.7.4.6 | ASF14_RS11190 | -
dGTP triphosphohydrolase | H2O + dGTP <=> Deoxyguanosine + Triphosphate | cytosol | 3.1.5.1 | ASF14_RS08855 | -
2'-Deoxyguanosine 5'-triphosphate diphosphohydrolase | H2O + dGTP => PPi + 2 H+ + dGMP | cytosol | 3.6.1.-, 3.6.1.19 | ASF14_RS11320 | -
2'-Deoxyguanosine 5'-monophosphate phosphohydrolase | H2O + dGMP => Phosphate + Deoxyguanosine | cytosol | 3.1.3.5 | ASF14_RS16865 or ASF14_RS11235 or ASF14_RS14000 | -
ATP:dADP phosphotransferase | ATP + dADP <=> ADP + dATP | cytosol | 2.7.4.6 | ASF14_RS11190 | -
ATP:sulfate adenylyltransferase | ATP + Sulfate => PPi + APS | cytosol | 2.7.7.4 | ASF14_RS16090 and ASF14_RS16095 | -
ATP:adenylylsulfate 3'-phosphotransferase | ATP + APS => ADP + 3-phosphoadenylylsulfate + H+ | cytosol | 2.7.1.25 | ASF14_RS16095 or ASF14_RS16095 | -
GTP:pyruvate 2-O-phosphotransferase | Pyruvate + GTP => GDP + Phosphoenolpyruvate + H+ | cytosol | 2.7.1.40 | ASF14_RS15630 | -
ATP:GTP 3'-diphosphotransferase | ATP + GTP => AMP + 2 H+ + Guanosine 5'-triphosphate,3'-diphosphate | cytosol | 2.7.6.5 | ASF14_RS04675 | -
2'-Deoxyadenosine 5'-monophosphate phosphohydrolase | H2O + dAMP => Phosphate + Deoxyadenosine | cytosol | 3.1.3.5 | ASF14_RS16865 or ASF14_RS11235 or ASF14_RS14000 | -
GTP diphosphohydrolase (diphosphate-forming) | H2O + GTP => PPi + 2 H+ + GMP | cytosol | 3.6.1.19, 3.6.1.8 | ASF14_RS11320 | -
2'-Deoxyguanosine 5'-diphosphate:oxidized-thioredoxin 2'-oxidoreductase | GDP + trdrd => H2O + dGDP + trdox | cytosol | 1.17.4.1 | ASF14_RS12245 or ASF14_RS17295 or (ASF14_RS14990 and ASF14_RS15010) | -
ATP diphosphohydrolase (diphosphate-forming) | H2O + ATP => PPi + AMP + 2 H+ | cytosol | 3.6.1.8 | ASF14_RS11320 | -
5-Hydroxyisourate amidohydrolase | H2O + 5-Hydroxyisourate => H+ + 5-Hydroxy-2-oxo-4-ureido-2,5-dihydro-1H-imidazole-5-carboxylate | cytosol | 3.5.2.17 | ASF14_RS07510 | -
rxn04457 | 5-Hydroxy-2-oxo-4-ureido-2,5-dihydro-1H-imidazole-5-carboxylate => CO2 + (R)-Allantoin | cytosol | - | - | -
Guanine aminohydrolase | H2O + H+ + Guanine => NH3 + XAN | cytosol | 3.5.4.3 | ASF14_RS06235 | -
xanthine:NAD+ oxidoreductase | H2O + NAD + XAN => NADH + H+ + Urate | cytosol | 1.1.1.204, 1.17.1.4 | ASF14_RS15545 or ASF14_RS20065 | -
ATP:dIDP phosphotransferase | ATP + dIDP <=> ADP + dITP | cytosol | 2.7.4.6 | ASF14_RS11190 | -
2'-Deoxyinosine-5'-triphosphate pyrophosphohydrolase | H2O + dITP => PPi + 2 H+ + dIMP | cytosol | 3.6.1.-, 3.6.1.19 | ASF14_RS06680 | -
ATP hydrolysis | ATP + H2O => ADP + Phosphate + H+ | cytosol | 3.6.1.15, 3.6.1.3, 3.6.1.5 | - | -